Biosynthesis of amino acids - Paenibacillus polymyxa CR1
KEGG pathway ppol01230
Organism: Paenibacillus polymyxa CR1 (Prokaryotes > Bacteria > Bacilli > Paenibacillus)
Derived from the reference map by orthology, which does not show that the pathway is active here.
Class: Pathway map

This map presents a modular architecture of the biosynthesis pathways of twenty amino acids, which may be viewed as consisting of the core part and its extensions. The core part is the KEGG module for conversion of three-carbon compounds from glyceraldehyde-3P to pyruvate, together with the pathways around serine and glycine. This KEGG module is the most conserved one in the KEGG MODULE database and is found in almost all the completely sequenced genomes. The extensions are the pathways containing the reaction modules RM001, RM033, RM032, and RM002 for biosynthesis of branched-chain amino acids (left) and basic amino acids (bottom), and the pathways for biosynthesis of histidine and aromatic amino acids (top right). It is interesting to note that the so-called essential amino acids that cannot be synthesized in human and other organisms generally appear in these extensions. Furthermore, the bottom extension of basic amino acids appears to be most divergent containing multiple pathways for lysine biosynthesis and multiple gene sets for arginine biosynthesis.

Valine/isoleucine biosynthesis, pyruvate => valine / 2-oxobutanoate => isoleucine (module M00019, complete in this genome)
1) Pyruvate => (S)-2-Acetolactate. (S)-2-Acetolactate + CO2 <=> 2 Pyruvate (R00226, EC 2.2.1.6). Catalysed by acetolactate synthase I/II/III large subunit: X809_07725, X809_11070, X809_39505; acetolactate synthase I/III small subunit: X809_07730.
2) (S)-2-Acetolactate <=> 3-Hydroxy-3-methyl-2-oxobutanoic acid (R05071, EC 1.1.1.86). Catalysed by ketol-acid reductoisomerase: X809_07735.
3) 3-Hydroxy-3-methyl-2-oxobutanoic acid => (R)-2,3-Dihydroxy-3-methylbutanoate. (R)-2,3-Dihydroxy-3-methylbutanoate + NADP+ <=> 3-Hydroxy-3-methyl-2-oxobutanoic acid + NADPH + H+ (R04440, EC 1.1.1.86). Catalysed by ketol-acid reductoisomerase: X809_07735.
- Alternative to steps 2-3: (S)-2-Acetolactate => (R)-2,3-Dihydroxy-3-methylbutanoate. (R)-2,3-Dihydroxy-3-methylbutanoate + NADP+ <=> (S)-2-Acetolactate + NADPH + H+ (R04439, EC 1.1.1.86). Catalysed by ketol-acid reductoisomerase: X809_07735.
4) (R)-2,3-Dihydroxy-3-methylbutanoate => 3-Methyl-2-oxobutanoic acid. (R)-2,3-Dihydroxy-3-methylbutanoate <=> 3-Methyl-2-oxobutanoic acid + H2O (R04441, EC 4.2.1.9). Catalysed by dihydroxy-acid dehydratase: X809_35050.
5) 3-Methyl-2-oxobutanoic acid <=> L-Valine. L-Valine + 2-Oxoglutarate <=> 3-Methyl-2-oxobutanoic acid + L-Glutamate (R01214, EC 2.6.1.42). Catalysed by branched-chain amino acid aminotransferase: X809_35380.
6) New starting compound: 2-Oxobutanoate => (S)-2-Aceto-2-hydroxybutanoate. Pyruvate + 2-Oxobutanoate <=> (S)-2-Aceto-2-hydroxybutanoate + CO2 (R08648, EC 2.2.1.6). Catalysed by acetolactate synthase I/II/III large subunit: X809_07725, X809_11070, X809_39505; acetolactate synthase I/III small subunit: X809_07730.
7) (S)-2-Aceto-2-hydroxybutanoate <=> (R)-3-Hydroxy-3-methyl-2-oxopentanoate (R05069, EC 1.1.1.86). Catalysed by ketol-acid reductoisomerase: X809_07735.
8) (R)-3-Hydroxy-3-methyl-2-oxopentanoate => (R)-2,3-Dihydroxy-3-methylpentanoate. (R)-2,3-Dihydroxy-3-methylpentanoate + NADP+ <=> (R)-3-Hydroxy-3-methyl-2-oxopentanoate + NADPH + H+ (R05068, EC 1.1.1.86). Catalysed by ketol-acid reductoisomerase: X809_07735.
9) (R)-2,3-Dihydroxy-3-methylpentanoate => (S)-3-Methyl-2-oxopentanoic acid. (R)-2,3-Dihydroxy-3-methylpentanoate <=> (S)-3-Methyl-2-oxopentanoic acid + H2O (R05070, EC 4.2.1.9). Catalysed by dihydroxy-acid dehydratase: X809_35050.
10) (S)-3-Methyl-2-oxopentanoic acid <=> L-Isoleucine. L-Isoleucine + 2-Oxoglutarate <=> (S)-3-Methyl-2-oxopentanoic acid + L-Glutamate (R02199, EC 2.6.1.42). Catalysed by branched-chain amino acid aminotransferase: X809_35380.

Lysine biosynthesis, acetyl-DAP pathway, aspartate => lysine (module M00525, complete in this genome)
1) L-Aspartate => 4-Phospho-L-aspartate. ATP + L-Aspartate <=> ADP + 4-Phospho-L-aspartate (R00480, EC 2.7.2.4). Catalysed by aspartate kinase: X809_10500, X809_31545.
2) 4-Phospho-L-aspartate => L-Aspartate 4-semialdehyde. L-Aspartate 4-semialdehyde + Orthophosphate + NADP+ <=> 4-Phospho-L-aspartate + NADPH + H+ (R02291, EC 1.2.1.11). Catalysed by aspartate-semialdehyde dehydrogenase: X809_10495.
3) L-Aspartate 4-semialdehyde => (2S,4S)-4-Hydroxy-2,3,4,5-tetrahydrodipicolinate. L-Aspartate 4-semialdehyde + Pyruvate <=> (2S,4S)-4-Hydroxy-2,3,4,5-tetrahydrodipicolinate + H2O (R10147, EC 4.3.3.7). Catalysed by 4-hydroxy-tetrahydrodipicolinate synthase: X809_10505, X809_28155, X809_28300.
4) (2S,4S)-4-Hydroxy-2,3,4,5-tetrahydrodipicolinate => 2,3,4,5-Tetrahydrodipicolinate. 2,3,4,5-Tetrahydrodipicolinate + NAD+ + H2O <=> (2S,4S)-4-Hydroxy-2,3,4,5-tetrahydrodipicolinate + NADH + H+ (R04198, EC 1.17.1.8). Catalysed by 4-hydroxy-tetrahydrodipicolinate reductase: X809_15660. Alternatively: 2,3,4,5-Tetrahydrodipicolinate + NADP+ + H2O <=> (2S,4S)-4-Hydroxy-2,3,4,5-tetrahydrodipicolinate + NADPH + H+ (R04199, EC 1.17.1.8). Catalysed by 4-hydroxy-tetrahydrodipicolinate reductase: X809_15660.
5) 2,3,4,5-Tetrahydrodipicolinate => N-Acetyl-L-2-amino-6-oxopimelate. 2,3,4,5-Tetrahydrodipicolinate + Acetyl-CoA + H2O <=> N-Acetyl-L-2-amino-6-oxopimelate + CoA (R04364, EC 2.3.1.89). Catalysed by tetrahydrodipicolinate N-acetyltransferase: X809_33520.
6) N-Acetyl-L-2-amino-6-oxopimelate => N6-Acetyl-LL-2,6-diaminoheptanedioate. N6-Acetyl-LL-2,6-diaminoheptanedioate + 2-Oxoglutarate <=> N-Acetyl-L-2-amino-6-oxopimelate + L-Glutamate (R04467, EC 2.6.1.-). Catalysed by aminotransferase: X809_33490.
7) N6-Acetyl-LL-2,6-diaminoheptanedioate => LL-2,6-Diaminoheptanedioate. N6-Acetyl-LL-2,6-diaminoheptanedioate + H2O <=> Acetate + LL-2,6-Diaminoheptanedioate (R02733, EC 3.5.1.47). Catalysed by N-acetyldiaminopimelate deacetylase: X809_33515.
8) LL-2,6-Diaminoheptanedioate <=> meso-2,6-Diaminoheptanedioate (R02735, EC 5.1.1.7). Catalysed by diaminopimelate epimerase: X809_31870.
9) meso-2,6-Diaminoheptanedioate => L-Lysine. meso-2,6-Diaminoheptanedioate <=> L-Lysine + CO2 (R00451, EC 4.1.1.20). Catalysed by diaminopimelate decarboxylase: X809_31275, X809_36010.

Methionine biosynthesis, aspartate => homoserine => methionine (module M00017, complete in this genome)
1) L-Aspartate => 4-Phospho-L-aspartate. Reaction R00480 (X809_10500, X809_31545), as in step 1 of module M00525.
2) 4-Phospho-L-aspartate => L-Aspartate 4-semialdehyde. Reaction R02291 (X809_10495), as in step 2 of module M00525.
3) L-Aspartate 4-semialdehyde => L-Homoserine. L-Homoserine + NAD+ <=> L-Aspartate 4-semialdehyde + NADH + H+ (R01773, EC 1.1.1.3). Catalysed by homoserine dehydrogenase: X809_35395. Alternatively: L-Homoserine + NADP+ <=> L-Aspartate 4-semialdehyde + NADPH + H+ (R01775, EC 1.1.1.3). Catalysed by homoserine dehydrogenase: X809_35395.
4) L-Homoserine => O-Succinyl-L-homoserine. Succinyl-CoA + L-Homoserine <=> CoA + O-Succinyl-L-homoserine (R01777, EC 2.3.1.46). Catalysed by homoserine O-succinyltransferase/O-acetyltransferase: X809_07905.
5) O-Succinyl-L-homoserine => L-Cystathionine. O-Succinyl-L-homoserine + L-Cysteine <=> L-Cystathionine + Succinate (R03260, EC 2.5.1.48). Catalysed by cystathionine gamma-synthase: X809_07910.
6) From the product of step 3: L-Homoserine => O-Phospho-L-homoserine. ATP + L-Homoserine <=> ADP + O-Phospho-L-homoserine (R01771, EC 2.7.1.39). Catalysed by homoserine kinase: X809_35390.
7) O-Phospho-L-homoserine => L-Cystathionine. Reaction R13363. No gene is listed for this step.
8) L-Cystathionine => L-Homocysteine. L-Cystathionine + H2O <=> L-Homocysteine + Ammonia + Pyruvate (R01286, EC 4.4.1.13). Catalysed by cysteine-S-conjugate beta-lyase: X809_07915.
9) L-Homocysteine => L-Methionine. 5-Methyltetrahydrofolate + L-Homocysteine <=> Tetrahydrofolate + L-Methionine (R00946, EC 2.1.1.13). Catalysed by 5-methyltetrahydrofolate--homocysteine methyltransferase: X809_30100; methionine synthase / methylenetetrahydrofolate reductase (NADH): X809_31860. Alternatively: 5-Methyltetrahydropteroyltri-L-glutamate + L-Homocysteine <=> Tetrahydropteroyltri-L-glutamate + L-Methionine (R04405, EC 2.1.1.14). Catalysed by 5-methyltetrahydropteroyltriglutamate--homocysteine methyltransferase: X809_40390.

Histidine biosynthesis, PRPP => histidine (module M00026, complete in this genome)
1) 5-Phospho-alpha-D-ribose 1-diphosphate => 1-(5-Phospho-D-ribosyl)-ATP. 1-(5-Phospho-D-ribosyl)-ATP + Diphosphate <=> ATP + 5-Phospho-alpha-D-ribose 1-diphosphate (R01071, EC 2.4.2.17). Catalysed by ATP phosphoribosyltransferase: X809_00535; ATP phosphoribosyltransferase regulatory subunit: X809_00530.
2) 1-(5-Phospho-D-ribosyl)-ATP => Phosphoribosyl-AMP. 1-(5-Phospho-D-ribosyl)-ATP + H2O <=> Phosphoribosyl-AMP + Diphosphate (R04035, EC 3.6.1.31). Catalysed by phosphoribosyl-AMP cyclohydrolase / phosphoribosyl-ATP pyrophosphohydrolase: X809_00565.
3) Phosphoribosyl-AMP => 5-(5-Phospho-D-ribosylaminoformimino)-1-(5-phosphoribosyl)-imidazole-4-carboxamide. Phosphoribosyl-AMP + H2O <=> 5-(5-Phospho-D-ribosylaminoformimino)-1-(5-phosphoribosyl)-imidazole-4-carboxamide (R04037, EC 3.5.4.19). Catalysed by phosphoribosyl-AMP cyclohydrolase / phosphoribosyl-ATP pyrophosphohydrolase: X809_00565.
4) 5-(5-Phospho-D-ribosylaminoformimino)-1-(5-phosphoribosyl)-imidazole-4-carboxamide <=> N-(5'-Phospho-D-1'-ribulosylformimino)-5-amino-1-(5''-phospho-D-ribosyl)-4-imidazolecarboxamide (R04640, EC 5.3.1.16). Catalysed by phosphoribosylformimino-5-aminoimidazole carboxamide ribotide isomerase: X809_00555.
5) N-(5'-Phospho-D-1'-ribulosylformimino)-5-amino-1-(5''-phospho-D-ribosyl)-4-imidazolecarboxamide => D-erythro-1-(Imidazol-4-yl)glycerol 3-phosphate. N-(5'-Phospho-D-1'-ribulosylformimino)-5-amino-1-(5''-phospho-D-ribosyl)-4-imidazolecarboxamide + L-Glutamine <=> D-erythro-1-(Imidazol-4-yl)glycerol 3-phosphate + 1-(5'-Phosphoribosyl)-5-amino-4-imidazolecarboxamide + L-Glutamate (R04558, EC 4.3.2.10). Catalysed by imidazole glycerol-phosphate synthase subunit HisF: X809_00560; imidazole glycerol-phosphate synthase subunit HisH: hisH (X809_00550).
6) D-erythro-1-(Imidazol-4-yl)glycerol 3-phosphate => 3-(Imidazol-4-yl)-2-oxopropyl phosphate. D-erythro-1-(Imidazol-4-yl)glycerol 3-phosphate <=> 3-(Imidazol-4-yl)-2-oxopropyl phosphate + H2O (R03457, EC 4.2.1.19). Catalysed by imidazoleglycerol-phosphate dehydratase: X809_00545.
7) 3-(Imidazol-4-yl)-2-oxopropyl phosphate => L-Histidinol phosphate. L-Histidinol phosphate + 2-Oxoglutarate <=> 3-(Imidazol-4-yl)-2-oxopropyl phosphate + L-Glutamate (R03243, EC 2.6.1.9). Catalysed by histidinol-phosphate aminotransferase: X809_30950.
8) L-Histidinol phosphate => L-Histidinol. L-Histidinol phosphate + H2O <=> L-Histidinol + Orthophosphate (R03013, EC 3.1.3.15). Catalysed by histidinol-phosphatase (PHP family): X809_00570, X809_36400.
9) L-Histidinol => L-Histidinal. L-Histidinol + NAD+ <=> L-Histidinal + NADH + H+ (R03012, EC 1.1.1.23). Catalysed by histidinol dehydrogenase: X809_00540.
10) L-Histidinal => L-Histidine. L-Histidinal + H2O + NAD+ <=> L-Histidine + NADH + H+ (R01163, EC 1.1.1.23). Catalysed by histidinol dehydrogenase: X809_00540.

Shikimate pathway, phosphoenolpyruvate + erythrose-4P => chorismate (module M00022, complete in this genome)
1) Phosphoenolpyruvate + D-Erythrose 4-phosphate => 2-Dehydro-3-deoxy-D-arabino-heptonate 7-phosphate. Phosphoenolpyruvate + D-Erythrose 4-phosphate + H2O <=> 2-Dehydro-3-deoxy-D-arabino-heptonate 7-phosphate + Orthophosphate (R01826, EC 2.5.1.54). Catalysed by 3-deoxy-7-phosphoheptulonate synthase: X809_07980; 3-deoxy-7-phosphoheptulonate synthase / chorismate mutase: X809_05275.
2) 2-Dehydro-3-deoxy-D-arabino-heptonate 7-phosphate => 3-Dehydroquinate. 2-Dehydro-3-deoxy-D-arabino-heptonate 7-phosphate <=> 3-Dehydroquinate + Orthophosphate (R03083, EC 4.2.3.4). Catalysed by 3-dehydroquinate synthase: X809_30990.
3) 3-Dehydroquinate => 3-Dehydroshikimate. 3-Dehydroquinate <=> 3-Dehydroshikimate + H2O (R03084, EC 4.2.1.10). Catalysed by 3-dehydroquinate dehydratase I: X809_04300.
4) 3-Dehydroshikimate => Shikimate. Shikimate + NADP+ <=> 3-Dehydroshikimate + NADPH + H+ (R02413, EC 1.1.1.25). Catalysed by shikimate dehydrogenase: X809_33190.
5) Shikimate => Shikimate 3-phosphate. ATP + Shikimate <=> ADP + Shikimate 3-phosphate (R02412, EC 2.7.1.71). Catalysed by shikimate kinase: X809_04305.
6) Shikimate 3-phosphate => 5-O-(1-Carboxyvinyl)-3-phosphoshikimate. Phosphoenolpyruvate + Shikimate 3-phosphate <=> Orthophosphate + 5-O-(1-Carboxyvinyl)-3-phosphoshikimate (R03460, EC 2.5.1.19). Catalysed by 3-phosphoshikimate 1-carboxyvinyltransferase: X809_32040.
7) 5-O-(1-Carboxyvinyl)-3-phosphoshikimate => Chorismate. 5-O-(1-Carboxyvinyl)-3-phosphoshikimate <=> Chorismate + Orthophosphate (R01714, EC 4.2.3.5). Catalysed by chorismate synthase: X809_30995.

Glycolysis, core module involving three-carbon compounds (module M00002, complete in this genome)
1) Glycerone phosphate <=> D-Glyceraldehyde 3-phosphate. D-Glyceraldehyde 3-phosphate <=> Glycerone phosphate (R01015, EC 5.3.1.1). Catalysed by triosephosphate isomerase (TIM): tpiA (X809_00645).
2) D-Glyceraldehyde 3-phosphate <=> 3-Phospho-D-glyceroyl phosphate. D-Glyceraldehyde 3-phosphate + Orthophosphate + NAD+ <=> 3-Phospho-D-glyceroyl phosphate + NADH + H+ (R01061, EC 1.2.1.12). Catalysed by glyceraldehyde 3-phosphate dehydrogenase (phosphorylating): X809_00635.
3) 3-Phospho-D-glyceroyl phosphate <=> 3-Phospho-D-glycerate. ATP + 3-Phospho-D-glycerate <=> ADP + 3-Phospho-D-glyceroyl phosphate (R01512, EC 2.7.2.3). Catalysed by phosphoglycerate kinase: pgk (X809_00640).
4) 3-Phospho-D-glycerate <=> 2-Phospho-D-glycerate. 2-Phospho-D-glycerate <=> 3-Phospho-D-glycerate (R01518, EC 5.4.2.11, 5.4.2.12). Catalysed by 2,3-bisphosphoglycerate-dependent phosphoglycerate mutase: X809_12065, gpmA (X809_40805), X809_41695; 2,3-bisphosphoglycerate-independent phosphoglycerate mutase: X809_00650.
5) 2-Phospho-D-glycerate <=> Phosphoenolpyruvate. 2-Phospho-D-glycerate <=> Phosphoenolpyruvate + H2O (R00658, EC 4.2.1.11). Catalysed by enolase 1/2/3: eno (X809_00655).
6) Phosphoenolpyruvate => Pyruvate. ATP + Pyruvate <=> ADP + Phosphoenolpyruvate (R00200, EC 2.7.1.40). Catalysed by pyruvate kinase: X809_01230, X809_08585.

Ornithine biosynthesis, glutamate => ornithine (module M00028, complete in this genome)
1) L-Glutamate => N-Acetyl-L-glutamate. Acetyl-CoA + L-Glutamate <=> CoA + N-Acetyl-L-glutamate (R00259, EC 2.3.1.1). Catalysed by amino-acid N-acetyltransferase: X809_33075; glutamate N-acetyltransferase / amino-acid N-acetyltransferase: X809_39405; N-acetylglutamate synthase: X809_35880.
2) N-Acetyl-L-glutamate => N-Acetyl-L-glutamate 5-phosphate. ATP + N-Acetyl-L-glutamate <=> ADP + N-Acetyl-L-glutamate 5-phosphate (R02649, EC 2.7.2.8). Catalysed by acetylglutamate kinase: X809_39400.
3) N-Acetyl-L-glutamate 5-phosphate => N-Acetyl-L-glutamate 5-semialdehyde. N-Acetyl-L-glutamate 5-semialdehyde + Orthophosphate + NADP+ <=> N-Acetyl-L-glutamate 5-phosphate + NADPH + H+ (R03443, EC 1.2.1.38). Catalysed by N-acetyl-gamma-glutamyl-phosphate reductase: argC (X809_39410).
4) N-Acetyl-L-glutamate 5-semialdehyde => N-Acetylornithine. N-Acetylornithine + 2-Oxoglutarate <=> N-Acetyl-L-glutamate 5-semialdehyde + L-Glutamate (R02283, EC 2.6.1.11). Catalysed by acetylornithine/N-succinyldiaminopimelate aminotransferase: X809_39395.
5) N-Acetylornithine => L-Ornithine. N-Acetylornithine + L-Glutamate <=> L-Ornithine + N-Acetyl-L-glutamate (R02282, EC 2.3.1.35). Catalysed by glutamate N-acetyltransferase / amino-acid N-acetyltransferase: X809_39405.

Pentose phosphate pathway, non-oxidative phase, fructose-6P => ribose-5P (module M00007, complete in this genome)
1) D-Fructose 6-phosphate + D-Glyceraldehyde 3-phosphate <=> D-Erythrose 4-phosphate + D-Xylulose 5-phosphate (R01067, EC 2.2.1.1). Catalysed by transketolase: X809_07010, X809_32270, X809_32275.
2) D-Erythrose 4-phosphate + D-Fructose 6-phosphate <=> Sedoheptulose 7-phosphate + D-Glyceraldehyde 3-phosphate. Sedoheptulose 7-phosphate + D-Glyceraldehyde 3-phosphate <=> D-Erythrose 4-phosphate + D-Fructose 6-phosphate (R08575, EC 2.2.1.2). Catalysed by transaldolase: X809_09765.
3) Sedoheptulose 7-phosphate + D-Glyceraldehyde 3-phosphate <=> D-Ribose 5-phosphate + D-Xylulose 5-phosphate (R01641, EC 2.2.1.1). Catalysed by transketolase: X809_07010, X809_32270, X809_32275.
4) D-Xylulose 5-phosphate <=> D-Ribulose 5-phosphate. D-Ribulose 5-phosphate <=> D-Xylulose 5-phosphate (R01529, EC 5.1.3.1). Catalysed by ribulose-phosphate 3-epimerase: X809_02920, X809_29040, X809_31795.
5) D-Ribulose 5-phosphate <=> D-Ribose 5-phosphate. D-Ribose 5-phosphate <=> D-Ribulose 5-phosphate (R01056, EC 5.3.1.6). Catalysed by ribose 5-phosphate isomerase A: X809_09800; ribose 5-phosphate isomerase B: X809_02925.

Serine biosynthesis, glycerate-3P => serine (module M00020, complete in this genome)
1) 3-Phospho-D-glycerate <=> 3-Phosphonooxypyruvate. 3-Phospho-D-glycerate + NAD+ <=> 3-Phosphonooxypyruvate + NADH + H+ (R01513, EC 1.1.1.95). Catalysed by D-3-phosphoglycerate dehydrogenase / 2-oxoglutarate reductase: X809_31180.
2) 3-Phosphonooxypyruvate <=> O-Phospho-L-serine. O-Phospho-L-serine + 2-Oxoglutarate <=> 3-Phosphonooxypyruvate + L-Glutamate (R04173, EC 2.6.1.52). Catalysed by phosphoserine aminotransferase: X809_07990.
3) O-Phospho-L-serine => L-Serine. O-Phospho-L-serine + H2O <=> L-Serine + Orthophosphate (R00582, EC 3.1.3.3). Catalysed by phosphoserine phosphatase: X809_30110.

Citrate cycle, first carbon oxidation, oxaloacetate => 2-oxoglutarate (module M00010, complete in this genome)
1) Oxaloacetate + Acetyl-CoA => Citrate. Citrate + CoA <=> Acetyl-CoA + H2O + Oxaloacetate (R00351, EC 2.3.3.1, 2.3.3.5). Catalysed by citrate synthase: X809_08635.
2) Citrate => Isocitrate. Citrate <=> cis-Aconitate + H2O (R01325, EC 4.2.1.3). Catalysed by aconitate hydratase: X809_03535. Then: Isocitrate <=> cis-Aconitate + H2O (R01900, EC 4.2.1.3). Catalysed by aconitate hydratase: X809_03535. Alternatively: Citrate <=> Isocitrate (R01324, EC 4.2.1.3). Catalysed by aconitate hydratase: X809_03535.
3) Isocitrate => 2-Oxoglutarate. Isocitrate + NADP+ <=> Oxalosuccinate + NADPH + H+ (R01899, EC 1.1.1.42). Catalysed by isocitrate dehydrogenase: X809_08640. Then: Oxalosuccinate <=> 2-Oxoglutarate + CO2 (R00268, EC 1.1.1.42). Catalysed by isocitrate dehydrogenase: X809_08640. Alternatively: Isocitrate + NADP+ <=> 2-Oxoglutarate + CO2 + NADPH + H+ (R00267, EC 1.1.1.42). Catalysed by isocitrate dehydrogenase: X809_08640.

Proline biosynthesis, glutamate => proline (module M00015, complete in this genome)
1) L-Glutamate => L-Glutamyl 5-phosphate. ATP + L-Glutamate <=> ADP + L-Glutamyl 5-phosphate (R00239, EC 2.7.2.11). Catalysed by glutamate 5-kinase: X809_30735.
2) L-Glutamyl 5-phosphate => L-Glutamate 5-semialdehyde. L-Glutamate 5-semialdehyde + Orthophosphate + NADP+ <=> L-Glutamyl 5-phosphate + NADPH + H+ (R03313, EC 1.2.1.41). Catalysed by glutamate-5-semialdehyde dehydrogenase: proA (X809_30740).
3) L-Glutamate 5-semialdehyde => (S)-1-Pyrroline-5-carboxylate. L-Glutamate 5-semialdehyde <=> (S)-1-Pyrroline-5-carboxylate + H2O (R03314). Non-enzymatic.
4) (S)-1-Pyrroline-5-carboxylate => L-Proline. L-Proline + NADP+ <=> (S)-1-Pyrroline-5-carboxylate + NADPH + H+ (R01251, EC 1.5.1.2). Catalysed by pyrroline-5-carboxylate reductase: X809_30745.

Pentose phosphate pathway, archaea, fructose-6P => ribose-5P (module M00580, complete in this genome)
1) D-Fructose 6-phosphate <=> D-arabino-Hex-3-ulose 6-phosphate. D-arabino-Hex-3-ulose 6-phosphate <=> D-Fructose 6-phosphate (R05339, EC 5.3.1.27). Catalysed by 6-phospho-3-hexuloisomerase: X809_29030, X809_40850.
2) D-arabino-Hex-3-ulose 6-phosphate <=> D-Ribulose 5-phosphate. D-Ribulose 5-phosphate + Formaldehyde <=> D-arabino-Hex-3-ulose 6-phosphate (R05338, EC 4.1.2.43). Catalysed by 3-hexulose-6-phosphate synthase: X809_40845.
3) D-Ribulose 5-phosphate <=> D-Ribose 5-phosphate. Reaction R01056 (X809_09800, X809_02925), as in step 5 of module M00007.

Arginine biosynthesis, ornithine => arginine (module M00844, complete in this genome)
1) Carbamoyl phosphate + L-Ornithine => L-Citrulline. Carbamoyl phosphate + L-Ornithine <=> Orthophosphate + L-Citrulline (R01398, EC 2.1.3.3). Catalysed by ornithine carbamoyltransferase: X809_39390.
2) L-Citrulline + L-Aspartate => N-(L-Arginino)succinate. ATP + L-Citrulline + L-Aspartate <=> AMP + Diphosphate + N-(L-Arginino)succinate (R01954, EC 6.3.4.5). Catalysed by argininosuccinate synthase: X809_39385.
3) N-(L-Arginino)succinate => L-Arginine + Fumarate. N-(L-Arginino)succinate <=> Fumarate + L-Arginine (R01086, EC 4.3.2.1). Catalysed by argininosuccinate lyase: X809_39380.

Cysteine biosynthesis, serine => cysteine (module M00021, complete in this genome)
1) L-Serine => O-Acetyl-L-serine. L-Serine + Acetyl-CoA <=> O-Acetyl-L-serine + CoA (R00586, EC 2.3.1.30). Catalysed by serine O-acetyltransferase: X809_39025.
2) O-Acetyl-L-serine + Hydrogen sulfide => L-Cysteine. O-Acetyl-L-serine + Hydrogen sulfide <=> L-Cysteine + Acetate (R00897, EC 2.5.1.47). Catalysed by cysteine synthase: X809_04330.

Lysine biosynthesis, succinyl-DAP pathway, aspartate => lysine (module M00016, partly present)
1) L-Aspartate => 4-Phospho-L-aspartate. Reaction R00480 (X809_10500, X809_31545), as in step 1 of module M00525.
2) 4-Phospho-L-aspartate => L-Aspartate 4-semialdehyde. Reaction R02291 (X809_10495), as in step 2 of module M00525.
3) L-Aspartate 4-semialdehyde => (2S,4S)-4-Hydroxy-2,3,4,5-tetrahydrodipicolinate. Reaction R10147 (X809_10505, X809_28155, X809_28300), as in step 3 of module M00525.
4) (2S,4S)-4-Hydroxy-2,3,4,5-tetrahydrodipicolinate => 2,3,4,5-Tetrahydrodipicolinate. Reaction R04198 (X809_15660), as in step 4 of module M00525. Alternatively: Reaction R04199 (X809_15660), as in step 4 of module M00525.
5) 2,3,4,5-Tetrahydrodipicolinate => N-Succinyl-2-L-amino-6-oxoheptanedioate. Reaction R04365. No gene is listed for this step.
6) N-Succinyl-2-L-amino-6-oxoheptanedioate => N-Succinyl-LL-2,6-diaminoheptanedioate. N-Succinyl-LL-2,6-diaminoheptanedioate + 2-Oxoglutarate <=> N-Succinyl-2-L-amino-6-oxoheptanedioate + L-Glutamate (R04475, EC 2.6.1.17). Catalysed by acetylornithine/N-succinyldiaminopimelate aminotransferase: X809_39395.
7) N-Succinyl-LL-2,6-diaminoheptanedioate => LL-2,6-Diaminoheptanedioate. N-Succinyl-LL-2,6-diaminoheptanedioate + H2O <=> Succinate + LL-2,6-Diaminoheptanedioate (R02734, EC 3.5.1.18). Catalysed by succinyl-diaminopimelate desuccinylase: X809_33955.
8) LL-2,6-Diaminoheptanedioate => meso-2,6-Diaminoheptanedioate. Reaction R02735 (X809_31870), as in step 8 of module M00525.
9) meso-2,6-Diaminoheptanedioate => L-Lysine. Reaction R00451 (X809_31275, X809_36010), as in step 9 of module M00525.

Tryptophan biosynthesis, chorismate => tryptophan (module M00023, partly present)
1) Chorismate => Anthranilate. Chorismate + Ammonia <=> Anthranilate + Pyruvate + H2O (R00985, EC 4.1.3.27). Catalysed by anthranilate synthase component I: X809_30980. Alternatively: Chorismate + L-Glutamine <=> Anthranilate + Pyruvate + L-Glutamate (R00986, EC 4.1.3.27). Catalysed by anthranilate synthase component I: X809_30980.
2) Anthranilate => N-(5-Phospho-D-ribosyl)anthranilate. N-(5-Phospho-D-ribosyl)anthranilate + Diphosphate <=> Anthranilate + 5-Phospho-alpha-D-ribose 1-diphosphate (R01073, EC 2.4.2.18). Catalysed by anthranilate phosphoribosyltransferase: X809_30975, X809_32125.
3) N-(5-Phospho-D-ribosyl)anthranilate <=> 1-(2-Carboxyphenylamino)-1-deoxy-D-ribulose 5-phosphate (R03509, EC 5.3.1.24). Catalysed by phosphoribosylanthranilate isomerase: X809_30965.
4) 1-(2-Carboxyphenylamino)-1-deoxy-D-ribulose 5-phosphate => Indoleglycerol phosphate. 1-(2-Carboxyphenylamino)-1-deoxy-D-ribulose 5-phosphate <=> Indoleglycerol phosphate + CO2 + H2O (R03508, EC 4.1.1.48). Catalysed by indole-3-glycerol phosphate synthase: X809_30970.
5) Indoleglycerol phosphate => L-Tryptophan. L-Serine + Indoleglycerol phosphate <=> L-Tryptophan + D-Glyceraldehyde 3-phosphate + H2O (R02722, EC 4.2.1.20). Catalysed by tryptophan synthase alpha chain: X809_30955; tryptophan synthase beta chain: X809_30960.

Cysteine biosynthesis, methionine => cysteine (module M00609, partly present)
1) L-Methionine => S-Adenosyl-L-methionine. Orthophosphate + Diphosphate + S-Adenosyl-L-methionine <=> ATP + L-Methionine + H2O (R00177, EC 2.5.1.6). Catalysed by S-adenosylmethionine synthetase: X809_39655.
2) S-Adenosyl-L-methionine => S-Adenosyl-L-homocysteine. Reaction R10404. No gene is listed for this step.
3) S-Adenosyl-L-homocysteine => S-Ribosyl-L-homocysteine. S-Adenosyl-L-homocysteine + H2O <=> S-Ribosyl-L-homocysteine + Adenine (R00194, EC 3.2.2.9). Catalysed by adenosylhomocysteine nucleosidase: X809_34170.
4) S-Ribosyl-L-homocysteine => L-Homocysteine. S-Ribosyl-L-homocysteine <=> (S)-4,5-Dihydroxypentane-2,3-dione + L-Homocysteine (R01291, EC 4.4.1.21). Catalysed by S-ribosylhomocysteine lyase: X809_02500.
5) L-Homocysteine => L-Cystathionine. O-Acetyl-L-serine + L-Homocysteine <=> L-Cystathionine + Acetate (R10305, EC 2.5.1.134). Catalysed by cystathionine beta-synthase (O-acetyl-L-serine): X809_11375.
6) L-Cystathionine => L-Cysteine. L-Cystathionine + H2O <=> L-Cysteine + Ammonia + 2-Oxobutanoate (R01001, EC 4.4.1.1). Catalysed by cystathionine gamma-lyase / homocysteine desulfhydrase: X809_11380.

Phenylalanine biosynthesis, chorismate => phenylpyruvate => phenylalanine (module M00024, partly present)
1) Chorismate <=> Prephenate (R01715, EC 5.4.99.5). Catalysed by chorismate mutase: X809_30985; chorismate mutase: X809_35400; 3-deoxy-7-phosphoheptulonate synthase / chorismate mutase: X809_05275.
2) Prephenate => Phenylpyruvate. Prephenate <=> Phenylpyruvate + H2O + CO2 (R01373, EC 4.2.1.51). Catalysed by prephenate dehydratase: X809_35385.
3) Phenylpyruvate => L-Phenylalanine. L-Phenylalanine + 2-Oxoglutarate <=> Phenylpyruvate + L-Glutamate (R00694, EC 2.6.1.9). Catalysed by histidinol-phosphate aminotransferase: X809_30950.

Tyrosine biosynthesis, chorismate => HPP => tyrosine (module M00025, partly present)
1) Chorismate => Prephenate. Reaction R01715 (X809_30985, X809_35400, X809_05275), as in step 1 of module M00024.
2) Prephenate => 3-(4-Hydroxyphenyl)pyruvate. Prephenate + NAD+ <=> 3-(4-Hydroxyphenyl)pyruvate + CO2 + NADH + H+ (R01728, EC 1.3.1.12). Catalysed by prephenate dehydrogenase: X809_30945.
3) 3-(4-Hydroxyphenyl)pyruvate => L-Tyrosine. L-Tyrosine + 2-Oxoglutarate <=> 3-(4-Hydroxyphenyl)pyruvate + L-Glutamate (R00734, EC 2.6.1.9). Catalysed by histidinol-phosphate aminotransferase: X809_30950.

Isoleucine biosynthesis, pyruvate => 2-oxobutanoate (module M00535, partly present)
1) Pyruvate => (R)-2-Methylmalate. Reaction R07399. No gene is listed for this step.
2) (R)-2-Methylmalate => 2-Methylmaleate. (R)-2-Methylmalate <=> 2-Methylmaleate + H2O (R03896, EC 4.2.1.35). Catalysed by 3-isopropylmalate/(R)-2-methylmalate dehydratase large subunit: X809_30555; 3-isopropylmalate/(R)-2-methylmalate dehydratase small subunit: X809_30550.
3) 2-Methylmaleate => D-erythro-3-Methylmalate. 2-Methylmaleate + H2O <=> D-erythro-3-Methylmalate (R03898, EC 4.2.1.35). Catalysed by 3-isopropylmalate/(R)-2-methylmalate dehydratase large subunit: X809_30555; 3-isopropylmalate/(R)-2-methylmalate dehydratase small subunit: X809_30550.
4) D-erythro-3-Methylmalate => 2-Oxobutanoate. 2-Oxobutanoate + CO2 + NADH + H+ <=> D-erythro-3-Methylmalate + NAD+ (R00994, EC 1.1.1.85). Catalysed by 3-isopropylmalate dehydrogenase: X809_07745.

Further reactions
- L-Threonine => 2-Oxobutanoate. L-Threonine <=> 2-Oxobutanoate + Ammonia (R00996, EC 4.3.1.19). Catalysed by threonine dehydratase: X809_03920.
- L-Arginine => L-Ornithine + Urea. L-Arginine + H2O <=> L-Ornithine + Urea (R00551, EC 3.5.3.1). Catalysed by arginase: X809_28140, X809_28530.
- O-Phospho-L-homoserine => L-Threonine. O-Phospho-L-homoserine + H2O <=> L-Threonine + Orthophosphate (R01466, EC 4.2.3.1). Catalysed by threonine synthase: X809_34315.
- D-Fructose 6-phosphate <=> D-Fructose 1,6-bisphosphate. ATP + D-Fructose 6-phosphate <=> ADP + D-Fructose 1,6-bisphosphate (R00756, EC 2.7.1.11). Catalysed by 6-phosphofructokinase 1: X809_09205.
- L-Arogenate => L-Phenylalanine. L-Arogenate <=> L-Phenylalanine + H2O + CO2 (R00691, EC 4.2.1.51). Catalysed by prephenate dehydratase: X809_35385.
- D-Ribose 5-phosphate => 5-Phospho-alpha-D-ribose 1-diphosphate. ATP + D-Ribose 5-phosphate <=> AMP + 5-Phospho-alpha-D-ribose 1-diphosphate (R01049, EC 2.7.6.1). Catalysed by ribose-phosphate pyrophosphokinase: X809_00200.
- L-Aspartate 4-semialdehyde => L-2,4-Diaminobutanoate. L-Glutamate + L-Aspartate 4-semialdehyde <=> 2-Oxoglutarate + L-2,4-Diaminobutanoate (R06977, EC 2.6.1.76). Catalysed by diaminobutyrate-2-oxoglutarate transaminase: X809_12260, X809_28975.
- 3-Methyl-2-oxobutanoic acid => alpha-Isopropylmalate. alpha-Isopropylmalate + CoA <=> Acetyl-CoA + 3-Methyl-2-oxobutanoic acid + H2O (R01213, EC 2.3.3.13). Catalysed by 2-isopropylmalate synthase: X809_07740, X809_09295, X809_29465.
- alpha-Isopropylmalate => (2R,3S)-3-Isopropylmalate. (2R,3S)-3-Isopropylmalate <=> alpha-Isopropylmalate (R10170, EC 4.2.1.33). Catalysed by 3-isopropylmalate/(R)-2-methylmalate dehydratase large subunit: X809_30555; 3-isopropylmalate/(R)-2-methylmalate dehydratase small subunit: X809_30550.
- (2R,3S)-3-Isopropylmalate => 4-Methyl-2-oxopentanoate. (2R,3S)-3-Isopropylmalate + NAD+ <=> 4-Methyl-2-oxopentanoate + CO2 + NADH + H+ (R10052, EC 1.1.1.85). Catalysed by 3-isopropylmalate dehydrogenase: X809_07745.
- L-Aspartate => L-Asparagine. ATP + L-Aspartate + L-Glutamine + H2O <=> AMP + Diphosphate + L-Asparagine + L-Glutamate (R00578, EC 6.3.5.4). Catalysed by asparagine synthase (glutamine-hydrolysing): X809_06015, X809_35855.
- L-Glutamate => L-Glutamine. ATP + L-Glutamate + Ammonia <=> ADP + Orthophosphate + L-Glutamine (R00253, EC 6.3.1.2). Catalysed by glutamine synthetase: X809_07985, X809_30265.
- L-Glutamine => L-Glutamate. 2 L-Glutamate + NADP+ <=> L-Glutamine + 2-Oxoglutarate + NADPH + H+ (R00114, EC 1.4.1.13). Catalysed by glutamate synthase (NADPH) small chain: X809_29925.
- L-Threonine <=> Glycine. L-Threonine <=> Glycine + Acetaldehyde (R00751, EC 4.1.2.48). Catalysed by threonine aldolase: X809_37990.
- Glycine <=> L-Serine. 5,10-Methylenetetrahydrofolate + Glycine + H2O <=> Tetrahydrofolate + L-Serine (R00945, EC 2.1.2.1). Catalysed by glycine hydroxymethyltransferase: X809_39850.
- L-Serine => Pyruvate. L-Serine <=> Pyruvate + Ammonia (R00220, EC 4.3.1.17, 4.3.1.19). Catalysed by L-serine dehydratase: X809_01740, X809_01745; threonine dehydratase: X809_03920.
- (S)-1-Pyrroline-5-carboxylate => L-Proline. L-Proline + NAD+ <=> (S)-1-Pyrroline-5-carboxylate + NADH + H+ (R01248, EC 1.5.1.2). Catalysed by pyrroline-5-carboxylate reductase: X809_30745.
- O-Phospho-L-serine => L-Cysteine. O-Phospho-L-serine + Hydrogen sulfide <=> L-Cysteine + Orthophosphate (R07274, EC 2.5.1.47). Catalysed by cysteine synthase: X809_04330.
- L-Histidinol => L-Histidine. L-Histidinol + 2 NAD+ + H2O <=> L-Histidine + 2 NADH + 2 H+ (R01158, EC 1.1.1.23). Catalysed by histidinol dehydrogenase: X809_00540.
- L-Leucine <=> 4-Methyl-2-oxopentanoate. L-Leucine + 2-Oxoglutarate <=> 4-Methyl-2-oxopentanoate + L-Glutamate (R01090, EC 2.6.1.42). Catalysed by branched-chain amino acid aminotransferase: X809_35380.

Modules complete in this genome
- Valine/isoleucine biosynthesis, pyruvate => valine / 2-oxobutanoate => isoleucine (M00019)
- Serine biosynthesis, glycerate-3P => serine (M00020)
- Cysteine biosynthesis, serine => cysteine (M00021)
- Shikimate pathway, phosphoenolpyruvate + erythrose-4P => chorismate (M00022)
- Histidine biosynthesis, PRPP => histidine (M00026)
- Ornithine biosynthesis, glutamate => ornithine (M00028)
- Citrate cycle, first carbon oxidation, oxaloacetate => 2-oxoglutarate (M00010)
- Glycolysis, core module involving three-carbon compounds (M00002)
- PRPP biosynthesis, ribose-5P => PRPP (M00005)
- Lysine biosynthesis, acetyl-DAP pathway, aspartate => lysine (M00525)
- Pentose phosphate pathway, non-oxidative phase, fructose-6P => ribose-5P (M00007)
- Proline biosynthesis, glutamate => proline (M00015)
- Methionine biosynthesis, aspartate => homoserine => methionine (M00017)
- Threonine biosynthesis, aspartate => homoserine => threonine (M00018)
- Isoleucine biosynthesis, threonine => 2-oxobutanoate => isoleucine (M00570)
- Pentose phosphate pathway, archaea, fructose-6P => ribose-5P (M00580)
- Leucine biosynthesis, 2-oxoisovalerate => 2-oxoisocaproate (M00432)
- Arginine biosynthesis, ornithine => arginine (M00844)
